De Novo Triacylglycerol Biosynthesis TG(18:1(9Z)/18:2(9Z,12Z)/18:2(9Z,12Z)) (SMP0016006, PW016881)

Organism: Homo sapiens
Category: Metabolic

Summary
A triglyceride (TG, triacylglycerol, TAG, or triacylglyceride) is an ester derived from glycerol and three fatty acids. Triglycerides are the main constituents of body fat in humans and other animals, as well as vegetable fat. They are also present in the blood to enable the bidirectional transference of adipose fat and blood glucose from the liver, and are a major component of human skin oils. (Wikipedia) De novo biosynthesis of triglycerides is also known as the phosphatidic acid pathway, and it is mainly associated with the liver and adipose tissue. All membrane-localized enzymes are coloured dark green in the image. First, dihydroxyacetone phosphate (or glycerone phosphate) from glycolysis is used by the cytosolic enzyme glycerol-3-phosphate dehydrogenase [NAD(+)] to synthesize sn-glycerol 3-phosphate. Second, the mitochondrial outer membrane enzyme glycerol-3-phosphate acyltransferase esterifies an acyl-group to the sn-1 position of sn-glycerol 3-phosphate to form 1-acyl-sn-glycerol 3-phosphate (lysophosphatidic acid or LPA). The next three steps are localized to the endoplasmic reticulum membrane. The enzyme 1-acyl-sn-glycerol-3-phosphate acyltransferase converts LPA into phosphatidic acid (1,2-diacyl-sn-glycerol 3-phosphate) by esterifying an acyl-group to the sn-2 position of the glycerol backbone. Next, magnesium-dependent phosphatidate phosphatase catalyzes the conversion of phosphatidic acid into diacylglycerol. Last, the enzyme diacylglycerol O-acyltransferase synthesizes triacylglycerol from diacylglycerol and a fatty acyl-CoA.

Steps
1. NADH + Dihydroxyacetone phosphate + Hydrogen Ion => NAD + Glycerol 3-phosphate; catalysed by Glycerol-3-phosphate dehydrogenase [NAD(+)], cytoplasmic (GPD1)
2. Oleoyl-CoA + Glycerol 3-phosphate => Coenzyme A + LPA(18:1(9Z)/0:0); catalysed by Glycerol-3-phosphate acyltransferase 1, mitochondrial (GPAM)
3. Linoleoyl-CoA + LPA(18:1(9Z)/0:0) => Coenzyme A + PA(18:1(9Z)/18:2(9Z,12Z)); catalysed by 1-acyl-sn-glycerol-3-phosphate acyltransferase alpha (AGPAT1)
4. Water + PA(18:1(9Z)/18:2(9Z,12Z)) => DG(18:1(9Z)/18:2(9Z,12Z)/0:0) + Phosphate; catalysed by Phosphatidate phosphatase LPIN1 (LPIN1)
5. Linoleoyl-CoA + DG(18:1(9Z)/18:2(9Z,12Z)/0:0) => Coenzyme A + TG(18:1(9Z)/18:2(9Z,12Z)/18:2(9Z,12Z))[iso3]; catalysed by Diacylglycerol O-acyltransferase 1 (DGAT1)

Linked pathways
Glycolysis via Dihydroxyacetone phosphate

Proteins
Glycerol-3-phosphate acyltransferase 1, mitochondrial (GPAM, Q9HCL2); Glycerol-3-phosphate dehydrogenase [NAD(+)], cytoplasmic (GPD1, P21695); 1-acyl-sn-glycerol-3-phosphate acyltransferase alpha (AGPAT1, Q99943); Diacylglycerol O-acyltransferase 1 (DGAT1, O75907); Phosphatidate phosphatase LPIN1 (LPIN1, Q14693)

Metabolites
Coenzyme A; DG(18:1(9Z)/18:2(9Z,12Z)/0:0); Dihydroxyacetone phosphate; Glycerol 3-phosphate; Hydrogen Ion; LPA(18:1(9Z)/0:0); Linoleoyl-CoA; NAD; NADH; Oleoyl-CoA; PA(18:1(9Z)/18:2(9Z,12Z)); Phosphate; TG(18:1(9Z)/18:2(9Z,12Z)/18:2(9Z,12Z))[iso3]; Water

References
PMID 18238778, PMID 21873652, PMID 16214399, PMID 8944226, PMID 24549054, PMID 7772607, PMID 14702039, PMID 17974005